A KEGG organism pathway
Organism: Halomonas sp. RT37
The steps and any description are KEGG's general ones. This genome's genes are matched to them by orthology.
Only part of this genome's gene assignments is listed here.

Reactions:
3-Hydroxyanthranilate => Cinnavalininate. 2 3-Hydroxyanthranilate + 4 Oxygen <=> Cinnavalininate + 2 Superoxide + 2 Hydrogen peroxide + 2 H+ (R02670, EC 1.11.1.6). Catalysed by catalase: katE (NFG58_18580).
2-Oxoadipate => Glutaryl-CoA. 2-Oxoadipate + CoA + NAD+ <=> Glutaryl-CoA + CO2 + NADH + H+ (R01933, EC 1.2.1.-). Catalysed by dihydrolipoyl dehydrogenase: lpdA (NFG58_14640); 2-oxoglutarate dehydrogenase E2 component (dihydrolipoamide succinyltransferase): odhB (NFG58_14645).
Crotonoyl-CoA => (S)-3-Hydroxybutanoyl-CoA. (S)-3-Hydroxybutanoyl-CoA <=> Crotonoyl-CoA + H2O (R03026, EC 4.2.1.17). Catalysed by 3-hydroxyacyl-CoA dehydrogenase / enoyl-CoA hydratase / 3-hydroxybutyryl-CoA epimerase / enoyl-CoA isomerase: fadB (NFG58_14760).
(S)-3-Hydroxybutanoyl-CoA => Acetoacetyl-CoA. (S)-3-Hydroxybutanoyl-CoA + NAD+ <=> Acetoacetyl-CoA + NADH + H+ (R01975, EC 1.1.1.35). Catalysed by 3-hydroxyacyl-CoA dehydrogenase / enoyl-CoA hydratase / 3-hydroxybutyryl-CoA epimerase / enoyl-CoA isomerase: fadB.

The pathway described above: Tryptophan metabolism - Halomonas sp. RT37
KEGG pathway hart00380
Class: Metabolism > Amino acid metabolism
